xyloglucan degradation II (exoglucanase) in an organism or community that the file does not name
Subsystem of output_orthofinder_from_ec042 (PaulineGHG/aucomana), a genome-scale metabolic model of an organism or community that the file does not name. It holds 3 reactions and 1 gene.

1. xyloglucan XXLG oligosaccharide β-galactosidase (RXN-12398)
   XXLG xyloglucan oligosaccharide + H2O → XXXG xyloglucan oligosaccharide + Galactose  (cytosol)
   Genes: SF3116

2. xyloglucan XLXG oligosaccharide β-galactosidase (RXN-12399)
   XLXG xyloglucan oligosaccharide + H2O → XXXG xyloglucan oligosaccharide + Galactose  (cytosol)
   Genes: SF3116

3. xyloglucan XLLG oligosaccharide β-galactosidase (RXN-12400)
   XLLG xyloglucan oligosaccharide + 2 H2O → XXXG xyloglucan oligosaccharide + 2 Galactose  (cytosol)
   Genes: SF3116